Exchange and demand reactions in an organism or community that the file does not name
Subsystem of input (galaxyproject/tools-iuc), a genome-scale metabolic model of an organism or community that the file does not name. It holds 107 reactions.

Boundary reactions, extracellular space, both ways: Phosphate; L-Lysine; L-Arginine; L-Glutamine; L-Histidine; L-Valine; L-Threonine; fe3; Na+; H+; D-Glucose; L-Cysteine; NH3; Fe2+; L-Asparagine; L-Serine; H2O; O2; H2S; K+; Cl-; Co2+; Mg; Zn2+; Cu2+; Mn2+; Ca2+; L-Tryptophan; Glycine; Chorismate; L-Isoleucine; L-Leucine; L-Methionine; L-Phenylalanine; L-Proline; L-Tyrosine; PAN; Thiamin; Riboflavin.

Boundary reactions, extracellular space, leaves the system: L-Glutamate; L-Aspartate; Ornithine; L-Malate; Citrate; Glycolate; N-Acetyl-D-glucosamine; Acetate; 2-Oxoglutarate; L-Arabinose; Formate; D-Fructose; Fumarate; GLUM; L-Lactate; Maltose; D-Mannose; Succinate; L-Fucose; L-Alanine; D-Lactate; Nicotinamide; Benzoate; Itaconate; D-Arabinose; NADP; NAD; mql7; Menaquinone 7; methymenaquinol 7; methylmenaquinone 7; Oxalate; CO2; 5-Methylthio-D-ribose; Propionate; Urea; (R)-1,2-Propanediol; 1,2-Propanediol; Acetaldehyde; HCN; DMSO; Methyl sulfide; Ethanol; Formaldehyde; D-Glyceraldehyde; H2O2; H2; indol; Molybdate; Nitrous oxide; NO; Propanal; (CH3)3NO; MTTL; Methane; CO; Methanol; N2; hn; n-Butanol; Acetone; 1,3-Propanediol; Skatole; Pyruvate; Glycerol; Heme.

Boundary reactions, cytosol, leaves the system: p-Cresol; Biomass.